Starch and sucrose metabolism in Helicobacter pylori Shi169
Subsystem of Path2Models BMID000000142527, a genome-scale metabolic model of Helicobacter pylori Shi169. It holds 5 reactions and 4 genes.
The model assigns no subsystems; reactions are grouped by the KEGG pathway of their KEGG reaction, so a group may be only a fragment of its pathway. Arrows are two-way because the pipeline did not curate directions.

- beta-D-fructofuranose 6-phosphate(2-) <=> alpha-D-glucose 6-phosphate(2-) in the intracellular. alpha-D-Glucose 6-phosphate ketol-isomerase (EC 5.3.1.9), encoded by HPSH169_05780.
- alpha-D-glucose 6-phosphate(2-) <=> alpha-D-glucose 1-phosphate(2-) in the intracellular. alpha-D-Glucose 1-phosphate 1,6-phosphomutase (EC 5.4.2.10, 5.4.2.2, 5.4.2.5, 5.4.2.6, 5.4.2.8), encoded by HPSH169_06345.
- H(+) + diphosphate(3-) + UDP-D-glucose(2-) <=> H(+) + UTP (3-) + alpha-D-glucose 1-phosphate(2-) in the intracellular. UTP:alpha-D-glucose-1-phosphate uridylyltransferase (EC 2.7.7.9), encoded by HPSH169_03315.
- H(+) + alpha-D-glucose 6-phosphate(2-) + ADP <=> ATP + alpha-D-glucose in the intracellular. ATP:alpha-D-glucose 6-phosphotransferase (EC 2.7.1.1, 2.7.1.2), encoded by HPSH169_05440.
- H2O + alpha-D-glucose 6-phosphate(2-) <=> phosphate + alpha-D-glucose in the intracellular. alpha-D-Glucose 6-phosphate phosphohydrolase (EC 3.1.3.9), encoded by HPSH169_05440.

Genes: HPSH169_05780, HPSH169_06345, HPSH169_05440, HPSH169_03315